# De Novo Triacylglycerol Biosynthesis TG(14:1(9Z)/22:1(13Z)/22:2(13Z,16Z)) (SMP0088721, PW089740)

Organism: Rattus norvegicus
Category: Metabolic

## Reactions and transport
1. NADH + Dihydroxyacetone phosphate + Hydrogen Ion => NAD + Glycerol 3-phosphate; enzyme: Glycerol-3-phosphate dehydrogenase [NAD(+)], cytoplasmic (Gpd1l)
2. Myristoleoyl-CoA + Glycerol 3-phosphate => Coenzyme A + LPA(14:1(9Z)/0:0); enzyme: Glycerol-3-phosphate acyltransferase 2, mitochondrial (Gpat2)
3. Transport: LPA(14:1(9Z)/0:0) [Mitochondrial Outer Membrane] => LPA(14:1(9Z)/0:0) [Endoplasmic Reticulum Membrane]
4. LPA(14:1(9Z)/0:0) + Erucoyl-CoA => Coenzyme A + PA(14:1(9Z)/22:1(13Z)); enzyme: 1-acylglycerol-3-phosphate O-acyltransferase 1
5. Water + PA(14:1(9Z)/22:1(13Z)) => DG(14:1(9Z)/22:1(13Z)/0:0) + Phosphate; enzyme: Lipin 2
6. DG(14:1(9Z)/22:1(13Z)/0:0) + Docosadienoyl-CoA => Coenzyme A + TG(14:1(9Z)/22:1(13Z)/22:2(13Z,16Z)); enzyme: Diacylglycerol O-acyltransferase (Dgat1)

## Linked pathways
Glycolysis via Dihydroxyacetone phosphate

## Proteins
Glycerol-3-phosphate dehydrogenase [NAD(+)] (Gpd1l, D3ZAP9); Glycerol-3-phosphate acyltransferase 2, mitochondrial (Gpat2, D3ZI76); 1-acylglycerol-3-phosphate O-acyltransferase 1; Lipin 2; Diacylglycerol O-acyltransferase 1 (Dgat1, Q9ERM3)

## Metabolites
Coenzyme A; DG(14:1(9Z)/22:1(13Z)/0:0); Dihydroxyacetone phosphate; Docosadienoyl-CoA; Erucoyl-CoA; Glycerol 3-phosphate; Hydrogen Ion; LPA(14:1(9Z)/0:0); Myristoleoyl-CoA; NAD; NADH; PA(14:1(9Z)/22:1(13Z)); Phosphate; TG(14:1(9Z)/22:1(13Z)/22:2(13Z,16Z)); Water

## Summary
A triglyceride (TG, triacylglycerol, TAG, or triacylglyceride) is an ester derived from glycerol and three fatty acids. Triglycerides are the main constituents of body fat in humans and other animals, as well as vegetable fat. They are also present in the blood to enable the bidirectional transference of adipose fat and blood glucose from the liver, and are a major component of human skin oils (Wikipedia). De novo biosynthesis of triglycerides is also known as the phosphatidic acid pathway, and it is mainly associated with the liver and adipose tissue. All membrane-localized enzymes are coloured dark green in the image. First, dihydroxyacetone phosphate (or glycerone phosphate) from glycolysis is used by the cytosolic enzyme glycerol-3-phosphate dehydrogenase [NAD(+)] to synthesize sn-glycerol 3-phosphate. Second, the mitochondrial outer membrane enzyme glycerol-3-phosphate acyltransferase esterifies an acyl-group to the sn-1 position of sn-glycerol 3-phosphate to form 1-acyl-sn-glycerol 3-phosphate (lysophosphatidic acid or LPA). The next three steps are localized to the endoplasmic reticulum membrane. The enzyme 1-acyl-sn-glycerol-3-phosphate acyltransferase converts LPA into phosphatidic acid (1,2-diacyl-sn-glycerol 3-phosphate) by esterifying an acyl-group to the sn-2 position of the glycerol backbone. Next, magnesium-dependent phosphatidate phosphatase catalyzes the conversion of phosphatidic acid into diacylglycerol. Last, the enzyme diacylglycerol O-acyltransferase synthesizes triacylglycerol from diacylglycerol and a fatty acyl-CoA.